Transport, extracellular in Homo sapiens (part 6 of 94)
Subsystem of Male whole body metabolic reconstruction, Harvetta. (Digital-Metabolic-Twin-Centre/gpuGEM), a genome-scale metabolic model of Homo sapiens. It holds 17797 reactions and 281 genes.

- 2 Sodium [bpC] + Chloride ion [bpC] + L-Glutamine [bpC] → 2 Sodium [cytosol] + L-Glutamine [cytosol] + Chloride ion [cytosol]. Transport of L-Glutamine by Atb0 Transporter (Colon), encoded by SLC6A14.
- L-Glutamine [cytosol] + Sodium [bpC] + L-Threonine [bpC] → Sodium [cytosol] + L-Threonine [cytosol] + L-Glutamine [bpC]. L-Threonine/L-Glutamine Na-Dependent Exchange (Thr-L In) (Colon), encoded by SLC1A5.
- Sodium [bpC] + L-Glutamine [bpC] → Sodium [cytosol] + L-Glutamine [cytosol]. Transport of L-Glutamine  via Sodium Symport, Reversible (Colon), encoded by SLC38A1 or SLC6A14 or SLC38A2 or SLC38A4 or (SLC6A19 and CLTRN) or (SLC6A19 and ACE2).
- Sodium [extracellular space] + L-Serine [extracellular space] + L-Threonine [cytosol] → Sodium [cytosol] + L-Serine [cytosol] + L-Threonine [extracellular space]. L-Serine/L-Threonine Na-Dependent Exchange (Ser-L In), encoded by SLC1A4 or SLC1A5. MetaNetX MNXR104349.
- Sodium [extracellular space] + L-Serine [cytosol] + L-Threonine [extracellular space] → Sodium [cytosol] + L-Serine [extracellular space] + L-Threonine [cytosol]. L-Serine/L-Threonine Na-Dependent Exchange (Thr-L In), encoded by SLC1A4 or SLC1A5. MetaNetX MNXR104847.
- Sodium [extracellular space] + L-Serine [extracellular space] + L-Lysine [cytosol] → Sodium [cytosol] + L-Serine [cytosol] + L-Lysine [extracellular space]. Serine/Lysine Na-Dependent Exchange (Ser In), encoded by SLC7A7 and SLC3A1. MetaNetX MNXR104345.
- Sodium [extracellular space] + L-Lysine [extracellular space] → Sodium [cytosol] + L-Lysine [cytosol]. Transport of L-Lysine via Sodium Symport, encoded by SLC6A14 or SLC22A5. MetaNetX MNXR101268.
- Ornithine [cytosol] + L-Lysine [luC] ⇌ L-Lysine [cytosol] + Ornithine [luC]. Y+Lat2 Utilized Transport (Colon), encoded by SLC7A6.
- L-Histidine [cytosol] + L-Lysine [luC] ⇌ L-Lysine [cytosol] + L-Histidine [luC]. Y+Lat2 Utilized Transport (Colon), encoded by SLC7A6.
- L-Lysine [cytosol] + Sodium [bpC] + L-Serine [bpC] → Sodium [cytosol] + L-Serine [cytosol] + L-Lysine [bpC]. Serine/Lysine Na-Dependent Exchange (Ser In) (Colon), encoded by SLC7A7 and SLC3A1.
- Sodium [bpC] + L-Lysine [bpC] → Sodium [cytosol] + L-Lysine [cytosol]. Transport of L-Lysine  via Sodium Symport (Colon), encoded by SLC6A14 or SLC22A5.
- L-Lysine [bpC] → L-Lysine [cytosol]. Transport of L-Lysine via Diffusion (Colon), encoded by SLC7A1 or SLC7A2 or SLC38A4 or SLC7A3.
- 2 Sodium [bpC] + Chloride ion [bpC] + L-Lysine [bpC] → 2 Sodium [cytosol] + L-Lysine [cytosol] + Chloride ion [cytosol]. Transport of L-Lysine by Atb0 Transporter (Colon), encoded by SLC6A14.
- L-Serine [extracellular space] ⇌ L-Serine [cytosol]. Major Facilitator (Mfs) Tcdb:2.A.1.44.1, encoded by SLC43A1. MetaNetX MNXR104354.
- L-Serine [luC] ⇌ L-Serine [cytosol]. Major Facilitator (Mfs) Tcdb:2.A.1.44.1 (Colon), encoded by SLC43A1.
- Glycine [cytosol] + L-Serine [bpC] ⇌ L-Serine [cytosol] + Glycine [bpC]. D-Serine/Glycine Reversible Antiport (Colon), encoded by SLC7A10 and SLC3A2.
- Glycine [cytosol] + D-Serine [bpC] ⇌ D-Serine [cytosol] + Glycine [bpC]. Transport of Glycine   via Sodium And Chloride Symport (2:1:1), Reversible (Colon), encoded by SLC6A9 or SLC6A9.
- Glycine [cytosol] + L-Threonine [bpC] ⇌ L-Threonine [cytosol] + Glycine [bpC]. L-Serine/Glycine Reversible Antiport (Colon), encoded by SLC7A10 and SLC3A2.
- L-Tryptophan [cytosol] + Glycine [bpC] ⇌ Glycine [cytosol] + L-Tryptophan [bpC]. Transport of Glycine with Symport of Sodium And Antiport of Proton by Snat5 Transporter (Colon), encoded by SLC38A5.
- Hydrogen Ion [extracellular space] + Glycine [extracellular space] ⇌ Hydrogen Ion [cytosol] + Glycine [cytosol]. Glycine Reversible Transport via Proton Symport, encoded by SLC36A2 or SLC36A1. MetaNetX MNXR100368.
- Hydrogen Ion [cytosol] + Glycine [cytosol] → Hydrogen Ion [bpC] + Glycine [bpC]. Glycine Reversible Transport via Proton Symport (Colon), encoded by SLC36A2 or SLC36A1.
- Hydrogen Ion [cytosol] + Sodium [bpC] + L-Histidine [bpC] ⇌ Sodium [cytosol] + L-Histidine [cytosol] + Hydrogen Ion [bpC]. Transport of L-Histidine with Symport of Sodium And Antiport of Proton by Snat5 Transporter (Colon), encoded by SLC38A5.
- L-Arginine [cytosol] + Hydrogen Ion [bpC] + L-Phenylalanine [bpC] → Hydrogen Ion [cytosol] + L-Phenylalanine [cytosol] + L-Arginine [bpC]. Transport of Phenylalanine by Y+Lat1 Or Y+Lat2 with Symport of H (Colon), encoded by (SLC3A2 and SLC7A6) or (SLC7A7 and SLC3A2).
- Hydrogen Ion [cytosol] + 2 Sodium [bpC] + L-Serine [bpC] ⇌ 2 Sodium [cytosol] + L-Serine [cytosol] + Hydrogen Ion [bpC]. Serine Transport (Na, H Coupled) (Colon), encoded by SLC38A5.
- Hydrogen Ion [bpC] + 2-Hydroxybutyric acid [bpC] ⇌ Hydrogen Ion [cytosol] + 2-Hydroxybutyric acid [cytosol]. 2-Hydroxybutyrate Symport with Proton, encoded by SLC16A3 or SLC16A7 or SLC16A1.
- Hydrogen Ion [luC] + 2-Hydroxybutyric acid [luC] ⇌ Hydrogen Ion [cytosol] + 2-Hydroxybutyric acid [cytosol]. 2-Hydroxybutyrate Symport with Proton, encoded by SLC16A3 or SLC16A7 or SLC16A1.
- Hydrogen Ion [luC] + 2-Ketobutyric acid [luC] ⇌ Hydrogen Ion [cytosol] + 2-Ketobutyric acid [cytosol]. Transport by Monocarboxylate Transporter-2 into Extracellular Space, encoded by SLC16A7.
- Hydrogen Ion [bpC] + 2-Ketobutyric acid [bpC] ⇌ Hydrogen Ion [cytosol] + 2-Ketobutyric acid [cytosol]. Transport by Monocarboxylate Transporter-2 into Extracellular Space, encoded by SLC16A7.
- Hydrogen Ion [cytosol] + (S)-N-Methylsalsolinol [cytosol] ⇌ Hydrogen Ion [luC] + (S)-N-Methylsalsolinol [luC]. Transport by Pmat Transporter into Extracellular Space, encoded by SLC29A4.
- Hydrogen Ion [luC] + D-Ribose [luC] → Hydrogen Ion [cytosol] + D-Ribose [cytosol]. Ribose Transport in via Proton Symporter (Colon), no gene assigned.
- Hydrogen Ion [cytosol] + (S)-N-Methylsalsolinol [cytosol] ⇌ Hydrogen Ion [bpC] + (S)-N-Methylsalsolinol [bpC]. Transport by Pmat Transporter into Extracellular Space, encoded by SLC29A4.
- Hydrogen Ion [bpC] + D-Lactic acid [bpC] ⇌ Hydrogen Ion [cytosol] + D-Lactic acid [cytosol]. D-Lactate Transport via Proton Symport, encoded by SLC16A7 or SLC16A8 or SLC16A1 or SLC16A3.
- Hydrogen Ion [cytosol] + Glutaric acid [cytosol] ⇌ Hydrogen Ion [luC] + Glutaric acid [luC]. glutarminium Transport, Cytosol, encoded by SLC29A4.
- Hydrogen Ion [luC] + Taurine [luC] → Hydrogen Ion [cytosol] + Taurine [cytosol]. Transport of Taurine by Pat1 (Colon), encoded by SLC36A1.
- Hydrogen Ion [bpC] + Phenylpyruvic acid [bpC] ⇌ Hydrogen Ion [cytosol] + Phenylpyruvic acid [cytosol]. Transport of Phenylpyruvate via Proton Symport, encoded by SLC16A1 or SLC16A7 or SLC16A3.
- Hydrogen Ion [luC] + Phenylpyruvic acid [luC] ⇌ Hydrogen Ion [cytosol] + Phenylpyruvic acid [cytosol]. Transport of Phenylpyruvate via Proton Symport, encoded by SLC16A1 or SLC16A7 or SLC16A3.
- Taurine [cytosol] → Taurine [bpC]. Secretion of Taurine (Colon), no gene assigned.
- Sodium [bpC] + Chloride ion [bpC] + Taurine [bpC] → Sodium [cytosol] + Chloride ion [cytosol] + Taurine [cytosol]. Neurotransmitter:Sodium Symporter (Nss) Tcdb:2.A.22.3.3 (Colon), encoded by SLC6A6.
- 2 Sodium [luC] + Taurine [luC] ⇌ 2 Sodium [cytosol] + Taurine [cytosol]. Taurine Transport (Sodium Symport) (2:1) (Colon), encoded by SLC6A6.
- Hydrogen Ion [luC] + L-Serine [luC] → Hydrogen Ion [cytosol] + L-Serine [cytosol]. Major Facilitator (Mfs) Tcdb:2.A.18.8.1 (Colon), encoded by SLC36A1.
- L-Serine [bpC] ⇌ L-Serine [cytosol]. Major Facilitator (Mfs) Tcdb:2.A.1.44.1 (Colon), encoded by SLC43A1.
- Hydrogen Ion [luC] + D-Alanyl-D-Alanine [luC] → Hydrogen Ion [cytosol] + D-Alanyl-D-Alanine [cytosol]. Transport of Alanylalanine by the Apical Pept1 Amino Acid Transporters (Colon), encoded by SLC15A1.
- D-Ribose [bpC] ⇌ D-Ribose [cytosol]. Ribose Transport via DiffusionRibose Transport in via Proton Symporter (Colon), no gene assigned.
- D-Ribose [luC] ⇌ D-Ribose [cytosol]. Ribose Transport via DiffusionRibose Transport in via Proton Symporter (Colon), no gene assigned.
- L-Phenylalanine [extracellular space] ⇌ L-Phenylalanine [cytosol]. Transport of L-Phenylalanine via Diffusion, encoded by SLC16A10 or SLC43A2 or SLC43A1. MetaNetX MNXR102637.
- L-Phenylalanine [luC] ⇌ L-Phenylalanine [cytosol]. Transport of L-Phenylalanine  via Diffusion (Colon), encoded by SLC16A10 or SLC43A2 or SLC43A1.
- L-Phenylalanine [bpC] ⇌ L-Phenylalanine [cytosol]. Transport of L-Phenylalanine  via Diffusion (Colon), encoded by SLC16A10 or SLC43A2 or SLC43A1.
- L-Histidine [extracellular space] ⇌ L-Histidine [cytosol]. L-Histidine Transport via Diffusion (Extracellular to Cytosol), encoded by SLC38A4. MetaNetX MNXR100649.
- L-Histidine [cytosol] → L-Histidine [bpC]. L-Histidine Transport via Diffusion (Extracellular to Cytosol) (Colon), encoded by SLC38A4.
- Sodium [bpC] + L-Histidine [bpC] → Sodium [cytosol] + L-Histidine [cytosol]. L-Histidine Transport in via Sodium Symport (Colon), encoded by SLC6A14 or SLC38A2.
- Sodium [bpC] + L-Tryptophan [bpC] → Sodium [cytosol] + L-Tryptophan [cytosol]. L-Tryptophan Transport in via Sodium Symport (Colon), encoded by SLC6A14 or (SLC6A19 and CLTRN) or (SLC6A19 and ACE2).
- L-Proline [cytosol] + L-Tryptophan [extracellular space] ⇌ L-Tryptophan [cytosol] + L-Proline [extracellular space]. Amino Acid-Polyamine-Organocation (Apc) Tcdb:2.A.3.8.1, encoded by SLC7A5. MetaNetX MNXR105565.
- Sodium [extracellular space] + L-Proline [extracellular space] → Sodium [cytosol] + L-Proline [cytosol]. Na+/Proline-L Symporter, encoded by SLC38A4 or SLC38A1 or SLC38A2 or (SLC6A19 and CLTRN) or (SLC6A19 and ACE2). MetaNetX MNXR103197.
- Sodium [extracellular space] + L-Glutamic acid [extracellular space] + L-Proline [cytosol] → Sodium [cytosol] + L-Glutamic acid [cytosol] + L-Proline [extracellular space]. Glutamate Intake by System Asct-1 Transporter, encoded by SLC1A4. MetaNetX MNXR100286.
- Sodium [extracellular space] + L-Tyrosine [cytosol] + L-Proline [extracellular space] → Sodium [cytosol] + L-Proline [cytosol] + L-Tyrosine [extracellular space]. Y+Lat2 Utilized Transport, encoded by SLC7A6. MetaNetX MNXR105751.
- NAD + L-Proline → 2 Hydrogen Ion + NADH + 1-Pyrroline-5-Carboxylate in the cytosol. L-ProlineNAD+ 5-Oxidoreductase (EC 1.5.1.2, 1.5.99.8), encoded by PRODH2. KEGG R01248; MetaNetX MNXR102303.
- L-Proline [luC] ⇌ L-Proline [cytosol]. Transport of Proline via Pat4 (Colon), encoded by SLC36A4.
- 2 Sodium [luC] + L-Proline [luC] ⇌ 2 Sodium [cytosol] + L-Proline [cytosol]. Proline Transport (Sodium Symport) (2:1) (Colon), encoded by SLC6A7.
- L-Proline [bpC] ⇌ L-Proline [cytosol]. Transport of Proline via Pat4 (Colon), encoded by SLC36A4.
- L-Proline [cytosol] + Sodium [bpC] + L-Aspartic acid [bpC] → Sodium [cytosol] + L-Aspartic acid [cytosol] + L-Proline [bpC]. Aspartate Intake by System Asct-1 Transporter (Colon), encoded by SLC1A4.
- L-Proline [cytosol] + L-Tryptophan [bpC] ⇌ L-Tryptophan [cytosol] + L-Proline [bpC]. Amino Acid-Polyamine-Organocation (Apc) Tcdb:2.A.3.8.1 (Colon), encoded by SLC7A5.
- L-Tyrosine [cytosol] + Sodium [bpC] + L-Proline [bpC] → Sodium [cytosol] + L-Proline [cytosol] + L-Tyrosine [bpC]. Y+Lat2 Utilized Transport (Colon), encoded by SLC7A6.
- L-Proline [cytosol] + Sodium [bpC] + L-Glutamic acid [bpC] → Sodium [cytosol] + L-Glutamic acid [cytosol] + L-Proline [bpC]. Glutamate Intake by System Asct-1 Transporter (Colon), encoded by SLC1A4.
- Sodium [bpC] + L-Proline [bpC] → Sodium [cytosol] + L-Proline [cytosol]. Na+/Proline-L SymporterProline Transport (Sodium Symport) (2:1) (Colon), encoded by SLC38A4 or SLC38A1 or SLC38A2 or (SLC6A19 and CLTRN) or (SLC6A19 and ACE2).
- L-Proline [extracellular space] ⇌ L-Proline [cytosol]. Transport of Proline via Pat4, encoded by SLC36A4. MetaNetX MNXR4457.
- Sodium [bpC] + L-Tyrosine [bpC] → Sodium [cytosol] + L-Tyrosine [cytosol]. L-Tyrosine Transport in via Sodium Symport (Colon), encoded by SLC6A14 or (SLC6A19 and CLTRN) or (SLC6A19 and ACE2).
- L-Tyrosine [luC] ⇌ L-Tyrosine [cytosol]. L-Tyrosine TransportL-Tyrosine Transport in via Sodium Symport (Colon), encoded by SLC16A10.
- L-Tyrosine [extracellular space] ⇌ L-Tyrosine [cytosol]. L-Tyrosine Transport, encoded by SLC16A10. MetaNetX MNXR105002.
- L-Tyrosine [cytosol] → L-Tyrosine [bpC]. L-Tyrosine TransportL-Tyrosine Transport in via Sodium Symport (Colon), encoded by SLC16A10.
- 2 Sodium [bpC] + Chloride ion [bpC] + L-Tyrosine [bpC] → 2 Sodium [cytosol] + Chloride ion [cytosol] + L-Tyrosine [cytosol]. Transport of L-Tyrosine by Atb0 Transporter (Colon), encoded by SLC6A14.
- L-Isoleucine [cytosol] + L-Tryptophan [extracellular space] ⇌ L-Isoleucine [extracellular space] + L-Tryptophan [cytosol]. Amino Acid-Polyamine-Organocation (Apc) Tcdb:2.A.3.8.1, encoded by SLC7A5. MetaNetX MNXR105570.
- Sodium [extracellular space] + L-Isoleucine [extracellular space] → Sodium [cytosol] + L-Isoleucine [cytosol]. Transport of L-Isoleucine via Sodium Symport, encoded by SLC6A14 or (SLC6A19 and CLTRN) or (SLC6A19 and ACE2). MetaNetX MNXR100823.
- L-Isoleucine [extracellular space] ⇌ L-Isoleucine [cytosol]. Transport of L-Isoleucine via Diffusion, encoded by SLC43A1 or SLC43A2. MetaNetX MNXR100824.
- L-Isoleucine [luC] ⇌ L-Isoleucine [cytosol]. Transport of L-Isoleucine  via Diffusion (Colon), encoded by SLC43A1 or SLC43A2.
- L-Isoleucine [cytosol] + L-Tryptophan [bpC] ⇌ L-Tryptophan [cytosol] + L-Isoleucine [bpC]. Amino Acid-Polyamine-Organocation (Apc) Tcdb:2.A.3.8.1 (Colon), encoded by SLC7A5.
- Sodium [bpC] + L-Isoleucine [bpC] → Sodium [cytosol] + L-Isoleucine [cytosol]. Transport of L-Isoleucine  via Sodium Symport (Colon), encoded by SLC6A14 or (SLC6A19 and CLTRN) or (SLC6A19 and ACE2).
- L-Isoleucine [bpC] ⇌ L-Isoleucine [cytosol]. Transport of L-Isoleucine  via Diffusion (Colon), encoded by SLC43A1 or SLC43A2.
- 2 Sodium [bpC] + Chloride ion [bpC] + L-Isoleucine [bpC] → 2 Sodium [cytosol] + Chloride ion [cytosol] + L-Isoleucine [cytosol]. Transport of L-Isoleucine by Atb0 Transporter (Colon), encoded by SLC6A14.
- L-Tryptophan [luC] ⇌ L-Tryptophan [cytosol]. L-Tryptophan Transport in via Sodium SymportL-Tryptophan Transport (Colon), encoded by SLC6A14 or (SLC6A19 and CLTRN) or (SLC6A19 and ACE2).
- L-Tryptophan [extracellular space] ⇌ L-Tryptophan [cytosol]. L-Tryptophan Transport, encoded by SLC6A14 or (SLC6A19 and CLTRN) or (SLC6A19 and ACE2). MetaNetX MNXR104949.
- L-Tryptophan [cytosol] → L-Tryptophan [bpC]. L-Tryptophan Transport in via Sodium SymportL-Tryptophan Transport (Colon), encoded by SLC6A14 or (SLC6A19 and CLTRN) or (SLC6A19 and ACE2).
- 2 Sodium [bpC] + Chloride ion [bpC] + L-Tryptophan [bpC] → 2 Sodium [cytosol] + Chloride ion [cytosol] + L-Tryptophan [cytosol]. Transport of L-Tryptophan by Atb0 Transporter (Colon), encoded by SLC6A14.
- 2 Sodium [extracellular space] + Chloride ion [extracellular space] + L-Isoleucine [extracellular space] → 2 Sodium [cytosol] + Chloride ion [cytosol] + L-Isoleucine [cytosol]. Transport of L-Isoleucine by Atb0 Transporter, encoded by SLC6A14. MetaNetX MNXR100815.
- Sodium [extracellular space] + L-Tyrosine [extracellular space] → Sodium [cytosol] + L-Tyrosine [cytosol]. L-Tyrosine Transport in via Sodium Symport, encoded by SLC6A14 or (SLC6A19 and CLTRN) or (SLC6A19 and ACE2). MetaNetX MNXR105004.
- 2 Sodium [extracellular space] + Chloride ion [extracellular space] + L-Tyrosine [extracellular space] → 2 Sodium [cytosol] + Chloride ion [cytosol] + L-Tyrosine [cytosol]. Transport of L-Tyrosine by Atb0 Transporter, encoded by SLC6A14. MetaNetX MNXR104989.
- L-Threonine [extracellular space] ⇌ L-Threonine [cytosol]. Major Facilitator (Mfs) Tcdb:2.A.1.44.1, encoded by SLC43A1. MetaNetX MNXR104852.
- L-Threonine [luC] ⇌ L-Threonine [cytosol]. Major Facilitator (Mfs) Tcdb:2.A.1.44.1 (Colon), encoded by SLC43A1.
- L-Threonine [cytosol] + Sodium [bpC] + L-Serine [bpC] → Sodium [cytosol] + L-Serine [cytosol] + L-Threonine [bpC]. L-Serine/L-Threonine Na-Dependent Exchange (Ser-L In) (Colon), encoded by SLC1A4 or SLC1A5.
- Sodium [bpC] + L-Threonine [bpC] → Sodium [cytosol] + L-Threonine [cytosol]. L-Threonine via Sodium Symport (Colon), encoded by SLC6A14 or SLC38A1 or SLC38A2 or (SLC6A19 and CLTRN) or (SLC6A19 and ACE2).
- Citrulline [cytosol] + Sodium [bpC] + L-Threonine [bpC] → Sodium [cytosol] + L-Threonine [cytosol] + Citrulline [bpC]. Y+Lat2 Utilized Transport (Colon), encoded by SLC7A6.
- Citrulline [cytosol] ⇌ Citrulline [bpC]. Amino Acid-Polyamine-Organocation (Apc) Tcdb:2.A.3.3.2 (Colon), encoded by SLC7A2.
- 2 Sodium [bpC] + Chloride ion [bpC] + L-Threonine [bpC] → 2 Sodium [cytosol] + L-Threonine [cytosol] + Chloride ion [cytosol]. Transport of L-Threonine by Atb0 Transporter (Colon), encoded by SLC6A14.
- Ornithine [luC] → Ornithine [cytosol]. Ornithine Transport via Diffusion (Extracellular to Cytosol) (Colon), encoded by SLC7A2 or SLC7A1 or SLC7A3.
- Citrulline [cytosol] + Ornithine [extracellular space] ⇌ Ornithine [cytosol] + Citrulline [extracellular space]. Amino Acid-Polyamine-Organocation (Apc) Tcdb:2.A.3.8.15, encoded by SLC7A9. MetaNetX MNXR105405.
- Citrulline [extracellular space] ⇌ Citrulline [cytosol]. Amino Acid-Polyamine-Organocation (Apc) Tcdb:2.A.3.3.2, encoded by SLC7A2. MetaNetX MNXR96735.
- Sodium [extracellular space] + L-Threonine [extracellular space] + Citrulline [cytosol] → Sodium [cytosol] + L-Threonine [cytosol] + Citrulline [extracellular space]. Y+Lat2 Utilized Transport, encoded by SLC7A6. MetaNetX MNXR105892.
- Sodium [extracellular space] + Citrulline [cytosol] + L-Valine [extracellular space] → Sodium [cytosol] + L-Valine [cytosol] + Citrulline [extracellular space]. Y+Lat2 Utilized Transport, encoded by SLC7A6. MetaNetX MNXR105887.
- L-Valine [extracellular space] ⇌ L-Valine [cytosol]. L-Valine Transport via Diffusion (Extracellular to Cytosol), encoded by SLC43A1 or SLC43A2. MetaNetX MNXR105190.
- L-Valine [luC] ⇌ L-Valine [cytosol]. L-Valine Transport via Diffusion (Extracellular to Cytosol) (Colon), encoded by SLC43A1 or SLC43A2.
- L-Valine [bpC] ⇌ L-Valine [cytosol]. L-Valine Transport via Diffusion (Extracellular to Cytosol) (Colon), encoded by SLC43A1 or SLC43A2.
- Citrulline [cytosol] + Sodium [bpC] + L-Valine [bpC] → Sodium [cytosol] + L-Valine [cytosol] + Citrulline [bpC]. Y+Lat2 Utilized Transport (Colon), encoded by SLC7A6.
- Sodium [extracellular space] + Ornithine [cytosol] + L-Cysteine [extracellular space] → Sodium [cytosol] + L-Cysteine [cytosol] + Ornithine [extracellular space]. Y+Lat2 Utilized Transport, encoded by SLC7A6. MetaNetX MNXR105865.
- Ornithine [extracellular space] → Ornithine [cytosol]. Ornithine Transport via Diffusion (Extracellular to Cytosol) (EC 1.8.1.4), encoded by SLC7A2 or SLC7A1 or SLC7A3.
- Ornithine [cytosol] + Sodium [luC] + L-Valine [luC] → Sodium [cytosol] + L-Valine [cytosol] + Ornithine [luC]. Y+Lat2 Utilized Transport (Colon), encoded by SLC7A6.
- Ornithine [cytosol] → Ornithine [bpC]. Ornithine Transport via Diffusion (Extracellular to Cytosol) (Colon), encoded by SLC7A2 or SLC7A1 or SLC7A3.
- L-Lysine [extracellular space] → L-Lysine [cytosol]. Transport of L-Lysine via Diffusion, encoded by SLC7A1 or SLC7A2 or SLC38A4 or SLC7A3.
- 2 Sodium [extracellular space] + L-Lysine [extracellular space] + Chloride ion [extracellular space] → 2 Sodium [cytosol] + L-Lysine [cytosol] + Chloride ion [cytosol]. Transport of L-Lysine by Atb0 Transporter, encoded by SLC6A14. MetaNetX MNXR101255.
- Sodium [extracellular space] + L-Serine [extracellular space] → Sodium [cytosol] + L-Serine [cytosol]. L-Serine via Sodium Symport, encoded by SLC38A1 or SLC6A14 or SLC38A2 or SLC38A4 or (SLC6A19 and CLTRN) or (SLC6A19 and ACE2). MetaNetX MNXR104346.
- 2 Sodium [extracellular space] + L-Serine [extracellular space] + Chloride ion [extracellular space] → 2 Sodium [cytosol] + L-Serine [cytosol] + Chloride ion [cytosol]. Transport of L-Serine by Atb0, encoded by SLC6A14. MetaNetX MNXR104333.
- Sodium [extracellular space] + L-Threonine [extracellular space] → Sodium [cytosol] + L-Threonine [cytosol]. L-Threonine via Sodium Symport, encoded by SLC6A14 or SLC38A1 or SLC38A2 or (SLC6A19 and CLTRN) or (SLC6A19 and ACE2). MetaNetX MNXR104842.
- 2 Sodium [extracellular space] + L-Threonine [extracellular space] + Chloride ion [extracellular space] → 2 Sodium [cytosol] + L-Threonine [cytosol] + Chloride ion [cytosol]. Transport of L-Threonine by Atb0 Transporter, encoded by SLC6A14. MetaNetX MNXR104837.
- Sodium [extracellular space] + L-Glutamine [extracellular space] → Sodium [cytosol] + L-Glutamine [cytosol]. "Transport of L-Glutamine via Sodium Symport, Reversible", encoded by SLC38A1 or SLC6A14 or SLC38A2 or SLC38A4 or (SLC6A19 and CLTRN) or (SLC6A19 and ACE2). MetaNetX MNXR100261.
- L-Leucine [cytosol] + L-Kynurenine [extracellular space] ⇌ L-Kynurenine [cytosol] + L-Leucine [extracellular space]. Transport of L-Kynurenine, encoded by SLC43A1.
- L-Kynurenine [extracellular space] ⇌ L-Kynurenine [cytosol]. Transport of L-Kynurenine, encoded by SLC43A1 or SLC43A2.
- L-Kynurenine [luC] ⇌ L-Kynurenine [cytosol]. Transport of L-KynurenineTransport of L-KynurenineTransport of L-Kynurenine (Colon), encoded by SLC43A1 or SLC43A2.
- L-Kynurenine [bpC] ⇌ L-Kynurenine [cytosol]. Transport of L-KynurenineTransport of L-KynurenineTransport of L-Kynurenine (Colon), encoded by SLC43A1 or SLC43A2.
- L-Leucine [cytosol] + L-Kynurenine [bpC] ⇌ L-Kynurenine [cytosol] + L-Leucine [bpC]. Transport of L-Kynurenine (Colon), encoded by SLC43A1.
- 2 Sodium [bpC] + Chloride ion [bpC] + L-Leucine [bpC] → 2 Sodium [cytosol] + Chloride ion [cytosol] + L-Leucine [cytosol]. Transport of L-Leucine by Atb0 Transporter (Colon), encoded by SLC6A14.
- L-Leucine [luC] ⇌ L-Leucine [cytosol]. Transport of L-Leucine  via Diffusion (Colon), encoded by SLC43A1 or SLC43A2.
- L-Leucine [cytosol] + L-Cystine [luC] → L-Cystine [cytosol] + L-Leucine [luC]. Transport of L-Cystine in Exchange of L-Leucine by B0, +At Transporter (Colon), encoded by SLC7A9 and SLC3A1.
- L-Leucine [cytosol] + L-Methionine [bpC] → L-Methionine [cytosol] + L-Leucine [bpC]. Methionine/Leucine Exchange (Met In) (Colon), encoded by SLC3A2 and SLC7A5.
- L-Methionine [extracellular space] ⇌ L-Methionine [cytosol]. L-Methionine Transport via Diffusion (Extracellular to Cytosol), encoded by SLC43A1 or SLC43A2. MetaNetX MNXR101493.
- L-Methionine [luC] ⇌ L-Methionine [cytosol]. L-Methionine Transport via Diffusion (Extracellular to Cytosol) (Colon), encoded by SLC43A1 or SLC43A2.
- L-Methionine [bpC] ⇌ L-Methionine [cytosol]. L-Methionine Transport via Diffusion (Extracellular to Cytosol) (Colon), encoded by SLC43A1 or SLC43A2.
- Orotic acid [bpC] ⇌ Orotic acid [cytosol]. Postulated Transport Reaction (Colon), no gene assigned.
- Orotic acid [luC] ⇌ Orotic acid [cytosol]. Postulated Transport Reaction (Colon), no gene assigned.
- Serotonin [extracellular space] ⇌ Serotonin [cytosol]. Serotonin Uniport, encoded by SLC22A1 or SLC22A2 or SLC22A2. MetaNetX MNXR104538.
- Serotonin [luC] ⇌ Serotonin [cytosol]. Serotonin Uniport (Colon), encoded by SLC22A1 or SLC22A2 or SLC22A2.
- Hydrogen carbonate [cytosol] + Glutathione [cytosol] + Serotonin [luC] ⇌ Serotonin [cytosol] + Hydrogen carbonate [luC] + Glutathione [luC]. Resistance-Nodulation-Cell Division (Rnd) Tcdb:2.A.60.1.14 (Colon), encoded by SLCO1A2.
- Hydrogen carbonate [cytosol] + Glutathione [cytosol] + Taurochenodesoxycholic acid [luC] ⇌ Taurochenodesoxycholic acid [cytosol] + Hydrogen carbonate [luC] + Glutathione [luC]. Resistance-Nodulation-Cell Division (Rnd) Tcdb:2.A.60.1.14 (Colon), encoded by SLCO1A2.
- Hydrogen carbonate [cytosol] + Glutathione [cytosol] + Mono(Glucosyluronic Acid)Bilirubin [luC] ⇌ Mono(Glucosyluronic Acid)Bilirubin [cytosol] + Hydrogen carbonate [luC] + Glutathione [luC]. Resistance-Nodulation-Cell Division (Rnd) Tcdb:2.A.60.1.5 (Colon), encoded by SLCO1B1.
- H2O [cytosol] + ATP [cytosol] + Mono(Glucosyluronic Acid)Bilirubin [cytosol] → Hydrogen Ion [cytosol] + ADP [cytosol] + Phosphate [cytosol] + Mono(Glucosyluronic Acid)Bilirubin [extracellular space]. Bilirubin Monoglucuronide Transport Mdr, encoded by ABCC1. MetaNetX MNXR96256.
- Hydrogen carbonate [cytosol] + Mono(Glucosyluronic Acid)Bilirubin [extracellular space] + Glutathione [cytosol] ⇌ Hydrogen carbonate [extracellular space] + Mono(Glucosyluronic Acid)Bilirubin [cytosol] + Glutathione [extracellular space]. Resistance-Nodulation-Cell Division (Rnd) Tcdb:2.A.60.1.5, encoded by SLCO1B1. MetaNetX MNXR106099.
- Mono(Glucosyluronic Acid)Bilirubin [luC] ⇌ Mono(Glucosyluronic Acid)Bilirubin [cytosol]. Organic Anion Transporter 5 Utilized Transport (Colon), encoded by SLC22A10.
- Hydrogen carbonate [cytosol] + Mono(Glucosyluronic Acid)Bilirubin [bpC] ⇌ Mono(Glucosyluronic Acid)Bilirubin [cytosol] + Hydrogen carbonate [bpC]. Bilirubin Monoglucuronide Transport via Bicarbonate AntiportBilirubin Monoglucuronide Transport MdrGlucuronidated Compound Transport (Colon), encoded by SLCO1B1 or SLCO1B3.
- Hydrogen carbonate [cytosol] + 17-beta-Estradiol-3-glucuronide [bpC] ⇌ 17-beta-Estradiol-3-glucuronide [cytosol] + Hydrogen carbonate [bpC]. Estradiol Glucuronide Transport via Bicarbonate Antiport17-Beta-D-Glucuronide Transport (ATP-Dependent)Glucuronidated Compound Transport (Colon), encoded by SLCO1B3 or SLCO4A1 or SLCO1B1 or SLCO1A2 or SLCO1C1.
- Hydrogen carbonate [cytosol] + 17-beta-Estradiol-3-glucuronide [extracellular space] ⇌ Hydrogen carbonate [extracellular space] + 17-beta-Estradiol-3-glucuronide [cytosol]. Estradiol Glucuronide Transport via Bicarbonate Antiport, encoded by SLCO1B3 or SLCO4A1 or SLCO1B1 or SLCO1A2 or SLCO1C1. MetaNetX MNXR97952.
- H2O [cytosol] + ATP [cytosol] + 17-beta-Estradiol-3-glucuronide [cytosol] → Hydrogen Ion [cytosol] + ADP [cytosol] + Phosphate [cytosol] + 17-beta-Estradiol-3-glucuronide [extracellular space]. 17-Beta-D-Glucuronide Transport (ATP-Dependent), encoded by ABCC4. MetaNetX MNXR97953.
- Hydrogen carbonate [cytosol] + 17-beta-Estradiol-3-glucuronide [luC] ⇌ 17-beta-Estradiol-3-glucuronide [cytosol] + Hydrogen carbonate [luC]. Estradiol Glucuronide Transport via Bicarbonate Antiport17-Beta-D-Glucuronide Transport (ATP-Dependent)Glucuronidated Compound Transport (Colon), encoded by SLCO1B3 or SLCO4A1 or SLCO1B1 or SLCO1A2 or SLCO1C1.
- Hydrogen carbonate [luC] + Sodium [luC] ⇌ Hydrogen carbonate [cytosol] + Sodium [cytosol]. Bicarbonate Transport (Na/Hco3 Symport) (Colon), encoded by SLC4A7.
- 2 Hydrogen carbonate [cytosol] + Oxalic acid [extracellular space] → 2 Hydrogen carbonate [extracellular space] + Oxalic acid [cytosol]. Oxalate Transport via Bicarbonate Antiport, encoded by SLC26A2 or SLC26A1 or SLC26A1 or SLC26A1 or SLC26A3. MetaNetX MNXR102235.
- Hydrogen carbonate [cytosol] + Prostaglandin D2 [extracellular space] ⇌ Hydrogen carbonate [extracellular space] + Prostaglandin D2 [cytosol]. Prostaglandin Transport via Bicarbonate Antiport, encoded by SLCO2A1. MetaNetX MNXR103198.
- Hydrogen carbonate [cytosol] + Prostaglandin E1 [extracellular space] ⇌ Hydrogen carbonate [extracellular space] + Prostaglandin E1 [cytosol]. Prostaglandin Transport via Bicarbonate Antiport, encoded by SLCO2A1. MetaNetX MNXR103199.
- Hydrogen carbonate [cytosol] + Prostaglandin E2 [extracellular space] ⇌ Hydrogen carbonate [extracellular space] + Prostaglandin E2 [cytosol]. Prostaglandin Transport via Bicarbonate Antiport, encoded by SLCO4A1 or SLCO2A1 or SLCO3A1 or SLCO1A2. MetaNetX MNXR103201.
- Hydrogen carbonate [cytosol] + Cholic acid [extracellular space] + Glutathione [cytosol] ⇌ Hydrogen carbonate [extracellular space] + Cholic acid [cytosol] + Glutathione [extracellular space]. Resistance-Nodulation-Cell Division (Rnd) Tcdb:2.A.60.1.14, encoded by SLCO1A2. MetaNetX MNXR106036.
- H2O [cytosol] + ATP [cytosol] + Cholic acid [cytosol] → Hydrogen Ion [cytosol] + ADP [cytosol] + Phosphate [cytosol] + Cholic acid [extracellular space]. ABC Bile Acid Transporter, encoded by ABCC3 or ABCB11 or ABCC3 or ABCC3. MetaNetX MNXR96696.
- H2O [cytosol] + ATP [cytosol] + Cholic acid [cytosol] → Hydrogen Ion [cytosol] + ADP [cytosol] + Phosphate [cytosol] + Cholic acid [bpC]. ABC Bile Acid Transporter, encoded by ABCC3 or ABCB11 or ABCC3 or ABCC3.
- Cholic acid [cytosol] ⇌ Cholic acid [bpC]. Assumed Passive Diffusion into Extracellular Space, no gene assigned.
- Cholic acid [cytosol] ⇌ Cholic acid [luC]. Assumed Passive Diffusion into Extracellular Space, no gene assigned.
- Hydrogen carbonate [cytosol] + Glutathione [cytosol] + Glycocholic acid [extracellular space] ⇌ Hydrogen carbonate [extracellular space] + Glutathione [extracellular space] + Glycocholic acid [cytosol]. Resistance-Nodulation-Cell Division (Rnd) Tcdb:2.A.60.1.14, encoded by SLCO1A2. MetaNetX MNXR106037.
- H2O [cytosol] + ATP [cytosol] + Glycocholic acid [cytosol] → Hydrogen Ion [cytosol] + ADP [cytosol] + Phosphate [cytosol] + Glycocholic acid [extracellular space]. ABC Bile Acid Transporter, encoded by ABCC3 or ABCB11 or ABCC3 or ABCC3 or ABCC11. MetaNetX MNXR100072.
- Hydrogen carbonate [cytosol] + Glycocholic acid [bpC] ⇌ Glycocholic acid [cytosol] + Hydrogen carbonate [bpC]. Glycocholate Transport via Bicarbonate AntiportGlycocholate Transport via Sodium SymportBile Acid Intracellular TransportBile Acid Intracellular TransportABC Bile Acid Transporter (Colon), encoded by SLCO1A2 or SLCO1B3 or SLCO1B1.
- Hydrogen carbonate [cytosol] + Glutathione [cytosol] + Glycocholic acid [bpC] ⇌ Glycocholic acid [cytosol] + Hydrogen carbonate [bpC] + Glutathione [bpC]. Resistance-Nodulation-Cell Division (Rnd) Tcdb:2.A.60.1.14 (Colon), encoded by SLCO1A2.
- Hydrogen carbonate [cytosol] + Glutathione [cytosol] + Prostaglandin I2 [bpC] ⇌ Prostaglandin I2 [cytosol] + Hydrogen carbonate [bpC] + Glutathione [bpC]. Resistance-Nodulation-Cell Division (Rnd) Tcdb:2.A.60.1.2 (Colon), encoded by SLCO2A1.
- Hydrogen carbonate [cytosol] + Glutathione [cytosol] + Taurocholic acid [bpC] ⇌ Taurocholic acid [cytosol] + Hydrogen carbonate [bpC] + Glutathione [bpC]. Resistance-Nodulation-Cell Division (Rnd) Tcdb:2.A.60.1.14 (Colon), encoded by SLCO1A2.
- Hydrogen carbonate [cytosol] + Glutathione [cytosol] + Lithocholic acid glycine conjugate [bpC] ⇌ Hydrogen carbonate [bpC] + Glutathione [bpC] + Lithocholic acid glycine conjugate [cytosol]. Resistance-Nodulation-Cell Division (Rnd) Tcdb:2.A.60.1.14 (Colon), encoded by SLCO1A2.
- Hydrogen carbonate [cytosol] + Glutathione [cytosol] + Sulfolithocholylglycine [bpC] ⇌ Hydrogen carbonate [bpC] + Glutathione [bpC] + Sulfolithocholylglycine [cytosol]. Resistance-Nodulation-Cell Division (Rnd) Tcdb:2.A.60.1.14 (Colon), encoded by SLCO1A2.
- Hydrogen carbonate [cytosol] + Glutathione [cytosol] + Sulfolithocholylglycine [luC] ⇌ Hydrogen carbonate [luC] + Glutathione [luC] + Sulfolithocholylglycine [cytosol]. Resistance-Nodulation-Cell Division (Rnd) Tcdb:2.A.60.1.14 (Colon), encoded by SLCO1A2.
- Hydrogen carbonate [cytosol] + Glutathione [cytosol] + Prostaglandin E1 [luC] ⇌ Prostaglandin E1 [cytosol] + Hydrogen carbonate [luC] + Glutathione [luC]. Resistance-Nodulation-Cell Division (Rnd) Tcdb:2.A.60.1.2 (Colon), encoded by SLCO2A1.
- Hydrogen carbonate [cytosol] + Glutathione [cytosol] + Arachidonic acid [luC] ⇌ Arachidonic acid [cytosol] + Hydrogen carbonate [luC] + Glutathione [luC]. Resistance-Nodulation-Cell Division (Rnd) Tcdb:2.A.60.1.2 (Colon), encoded by SLCO2A1.
- Hydrogen carbonate [cytosol] + Arachidonic acid [extracellular space] + Glutathione [cytosol] ⇌ Hydrogen carbonate [extracellular space] + Arachidonic acid [cytosol] + Glutathione [extracellular space]. Resistance-Nodulation-Cell Division (Rnd) Tcdb:2.A.60.1.2, encoded by SLCO2A1. MetaNetX MNXR106210.
- Arachidonic acid [luC] ⇌ Arachidonic acid [cytosol]. Fatty Acid Transport via Diffusion (Colon), encoded by SLC27A5.
- Arachidonic acid [bpC] ⇌ Arachidonic acid [cytosol]. Fatty Acid Transport via Diffusion (Colon), encoded by SLC27A5.
- Hydrogen carbonate [cytosol] + Glutathione [cytosol] + Taurocholic acid [extracellular space] ⇌ Hydrogen carbonate [extracellular space] + Glutathione [extracellular space] + Taurocholic acid [cytosol]. Resistance-Nodulation-Cell Division (Rnd) Tcdb:2.A.60.1.14, encoded by SLCO1A2. MetaNetX MNXR106038.
- Hydrogen carbonate [cytosol] + Glutathione [cytosol] + Taurolithocholic acid 3-sulfate [extracellular space] ⇌ Hydrogen carbonate [extracellular space] + Glutathione [extracellular space] + Taurolithocholic acid 3-sulfate [cytosol]. Resistance-Nodulation-Cell Division (Rnd) Tcdb:2.A.60.1.14, encoded by SLCO1A2. MetaNetX MNXR106047.
- Hydrogen carbonate [cytosol] + Glutathione [cytosol] + Taurolithocholic acid 3-sulfate [bpC] ⇌ Taurolithocholic acid 3-sulfate [cytosol] + Hydrogen carbonate [bpC] + Glutathione [bpC]. Resistance-Nodulation-Cell Division (Rnd) Tcdb:2.A.60.1.14 (Colon), encoded by SLCO1A2.
- Hydrogen carbonate [cytosol] + Glutathione [cytosol] + Prostaglandin A1 [bpC] ⇌ Prostaglandin A1 [cytosol] + Hydrogen carbonate [bpC] + Glutathione [bpC]. Resistance-Nodulation-Cell Division (Rnd) Tcdb:2.A.60.1.2 (Colon), encoded by SLCO2A1.
- Hydrogen carbonate [cytosol] + Glutathione [cytosol] + Prostaglandin A1 [extracellular space] ⇌ Hydrogen carbonate [extracellular space] + Glutathione [extracellular space] + Prostaglandin A1 [cytosol]. Resistance-Nodulation-Cell Division (Rnd) Tcdb:2.A.60.1.2, encoded by SLCO2A1. MetaNetX MNXR106216.
- Prostaglandin A1 [extracellular space] ⇌ Prostaglandin A1 [cytosol]. Organic Anion Transporter 5 Utilized Transport, encoded by SLC22A10. MetaNetX MNXR106238.
- Hydrogen carbonate [cytosol] + Glutathione [cytosol] + Histamine [extracellular space] ⇌ Hydrogen carbonate [extracellular space] + Glutathione [extracellular space] + Histamine [cytosol]. Resistance-Nodulation-Cell Division (Rnd) Tcdb:2.A.60.1.14, encoded by SLCO1A2. MetaNetX MNXR106205.
- Hydrogen carbonate [cytosol] + Acetylcholine [extracellular space] + Glutathione [cytosol] ⇌ Hydrogen carbonate [extracellular space] + Acetylcholine [cytosol] + Glutathione [extracellular space]. Resistance-Nodulation-Cell Division (Rnd) Tcdb:2.A.60.1.14, encoded by SLCO1A2. MetaNetX MNXR106208.
- Acetylcholine [extracellular space] ⇌ Acetylcholine [cytosol]. Major Facilitator (Mfs) Tcdb:2.A.1.19.1, encoded by SLC22A1. MetaNetX MNXR95267.
- Acetylcholine [luC] ⇌ Acetylcholine [cytosol]. Major Facilitator (Mfs) Tcdb:2.A.1.19.1 (Colon), encoded by SLC22A1.
- Acetylcholine [bpC] ⇌ Acetylcholine [cytosol]. Major Facilitator (Mfs) Tcdb:2.A.1.19.1 (Colon), encoded by SLC22A1.
- Hydrogen carbonate [cytosol] + Glutathione [cytosol] + Leukotriene D4 [extracellular space] ⇌ Hydrogen carbonate [extracellular space] + Glutathione [extracellular space] + Leukotriene D4 [cytosol]. Resistance-Nodulation-Cell Division (Rnd) Tcdb:2.A.60.1.2, encoded by SLCO2A1. MetaNetX MNXR106211.
- Hydrogen carbonate [cytosol] + Glutathione [cytosol] + 20-Hydroxyeicosatetraenoic acid [extracellular space] ⇌ Hydrogen carbonate [extracellular space] + Glutathione [extracellular space] + 20-Hydroxyeicosatetraenoic acid [cytosol]. Resistance-Nodulation-Cell Division (Rnd) Tcdb:2.A.60.1.2, encoded by SLCO2A1. MetaNetX MNXR106212.
- Hydrogen carbonate [cytosol] + Glutathione [cytosol] + Leukotriene A4 [extracellular space] ⇌ Hydrogen carbonate [extracellular space] + Leukotriene A4 [cytosol] + Glutathione [extracellular space]. Resistance-Nodulation-Cell Division (Rnd) Tcdb:2.A.60.1.2, encoded by SLCO2A1. MetaNetX MNXR106213.
- Hydrogen carbonate [cytosol] + Glutathione [cytosol] + Leukotriene B4 [extracellular space] ⇌ Hydrogen carbonate [extracellular space] + Glutathione [extracellular space] + Leukotriene B4 [cytosol]. Resistance-Nodulation-Cell Division (Rnd) Tcdb:2.A.60.1.2, encoded by SLCO2A1. MetaNetX MNXR106214.
- Hydrogen carbonate [cytosol] + Glutathione [cytosol] + Leukotriene F4 [extracellular space] ⇌ Hydrogen carbonate [extracellular space] + Glutathione [extracellular space] + Leukotriene F4 [cytosol]. Resistance-Nodulation-Cell Division (Rnd) Tcdb:2.A.60.1.2, encoded by SLCO2A1. MetaNetX MNXR106215.
- Hydrogen carbonate [cytosol] + Glutathione [cytosol] + Prostaglandin A2 [extracellular space] ⇌ Hydrogen carbonate [extracellular space] + Glutathione [extracellular space] + Prostaglandin A2 [cytosol]. Resistance-Nodulation-Cell Division (Rnd) Tcdb:2.A.60.1.2, encoded by SLCO2A1. MetaNetX MNXR106217.
- Hydrogen carbonate [cytosol] + Glutathione [cytosol] + Prostaglandin B1 [extracellular space] ⇌ Hydrogen carbonate [extracellular space] + Glutathione [extracellular space] + Prostaglandin B1 [cytosol]. Resistance-Nodulation-Cell Division (Rnd) Tcdb:2.A.60.1.2, encoded by SLCO2A1. MetaNetX MNXR106218.
- Prostaglandin B1 [extracellular space] ⇌ Prostaglandin B1 [cytosol]. Organic Anion Transporter 5 Utilized Transport, encoded by SLC22A10. MetaNetX MNXR106240.
- Hydrogen carbonate [cytosol] + Glutathione [cytosol] + Prostaglandin B2 [extracellular space] ⇌ Hydrogen carbonate [extracellular space] + Glutathione [extracellular space] + Prostaglandin B2 [cytosol]. Resistance-Nodulation-Cell Division (Rnd) Tcdb:2.A.60.1.2, encoded by SLCO2A1. MetaNetX MNXR106219.
- Prostaglandin B2 [extracellular space] ⇌ Prostaglandin B2 [cytosol]. Organic Anion Transporter 5 Utilized Transport, encoded by SLC22A10. MetaNetX MNXR106241.
- Hydrogen carbonate [cytosol] + Glutathione [cytosol] + Prostaglandin C1 [extracellular space] ⇌ Hydrogen carbonate [extracellular space] + Glutathione [extracellular space] + Prostaglandin C1 [cytosol]. Resistance-Nodulation-Cell Division (Rnd) Tcdb:2.A.60.1.2, encoded by SLCO2A1. MetaNetX MNXR106220.
- Prostaglandin C1 [extracellular space] ⇌ Prostaglandin C1 [cytosol]. Organic Anion Transporter 5 Utilized Transport, encoded by SLC22A10. MetaNetX MNXR106242.